De Novo Triacylglycerol Biosynthesis TG(a-25:0/17:0/12:0) (PW164759)

Organism: Bos taurus
Category: Metabolic
Propagated by homology from PW039814

Description:
A triglyceride (TG, triacylglycerol, TAG, or triacylglyceride) is an ester derived from glycerol and three fatty acids. Triglycerides are the main constituents of body fat in humans and other animals, as well as vegetable fat. They are also present in the blood to enable the bidirectional transference of adipose fat and blood glucose from the liver, and are a major component of human skin oils. (Wikipedia) De novo biosynthesis of triglycerides is also known as the phosphatidic acid pathway, and it is mainly associated with the liver and adipose tissue. All membrane-localized enzymes are coloured dark green in the image. First, dihydroxyacetone phosphate (or glycerone phosphate) from glycolysis is used by the cytosolic enzyme glycerol-3-phosphate dehydrogenase [NAD(+)] to synthesize sn-glycerol 3-phosphate. Second, the mitochondrial outer membrane enzyme glycerol-3-phosphate acyltransferase esterifies an acyl-group to the sn-1 position of sn-glycerol 3-phosphate to form 1-acyl-sn-glycerol 3-phosphate (lysophosphatidic acid or LPA). The next three steps are localized to the endoplasmic reticulum membrane. The enzyme 1-acyl-sn-glycerol-3-phosphate acyltransferase converts LPA into phosphatidic acid (1,2-diacyl-sn-glycerol 3-phosphate) by esterifying an acyl-group to the sn-2 position of the glycerol backbone. Next, magnesium-dependent phosphatidate phosphatase catalyzes the conversion of phosphatidic acid into diacylglycerol. Last, the enzyme diacylglycerol O-acyltransferase synthesizes triacylglycerol from diacylglycerol and a fatty acyl-CoA.

Reactions among these elements:
1. Dihydroxyacetone phosphate + NADH => Glycerol 3-phosphate + NAD; catalyst: Glycerol-3-phosphate dehydrogenase [NAD(+)], cytoplasmic (GPD1)
2. Anteisopentacosanoyl-CoA + Glycerol 3-phosphate => Coenzyme A + LysoPA(a-25:0/0:0); catalyst: Glycerol-3-phosphate acyltransferase (GNPAT)
3. LysoPA(a-25:0/0:0) + Heptadecanoyl-CoA => Coenzyme A + PA(a-25:0/17:0); catalyst: 1-Acyl-sn-glycerol-3-phosphate acyltransferase (AGPAT1)
4. PA(a-25:0/17:0) + Water => DG(a-25:0/17:0/0:0) + Phosphate; catalyst: Phosphatidate phosphatase
5. DG(a-25:0/17:0/0:0) + Lauroyl-CoA => TG(a-25:0/17:0/12:0) + Coenzyme A; catalyst: Diacylglycerol O-acyltransferase

Proteins:
Glycerol-3-phosphate dehydrogenase [NAD(+)], cytoplasmic (GPD1, Q5EA88)

Metabolites:
Anteisopentacosanoyl-CoA; Coenzyme A; DG(a-25:0/17:0/0:0); Dihydroxyacetone phosphate; Glycerol 3-phosphate; Heptadecanoyl-CoA; Hydrogen Ion; Lauroyl-CoA; LysoPA(a-25:0/0:0); NAD; NADH; PA(a-25:0/17:0); Phosphate; TG(a-25:0/17:0/12:0); Water